Glycosphingolipid biosynthesis - lacto and neolacto series in Arabidopsis thaliana
Subsystem of Arabidopsis (sysbiolux/ISB705MetabolicNetworkModeling), a genome-scale metabolic model of Arabidopsis thaliana. It holds 9 reactions and 22 genes.
The model file names no subsystems; reactions are grouped by the subsystem or pathway that their identifiers have in BiGG, VMH, KEGG or MetaCyc, so a group may be only a fragment of its pathway.

reaction | equation | compartment | EC | gene rule | PMID
R06024_c: galactoside 2-alpha-L-fucosyltransferase / xyloglucan alpha-(1,2)-fucosyltransferase (FUT1) (FT1) | GDP-L-fucose + Paragloboside <=> GDP + IV2Fuc-nLc4Cer | several | - | FT1 [AT2G03220] | -
R06027_c: galactoside 2-alpha-L-fucosyltransferase / xyloglucan alpha-(1,2)-fucosyltransferase (FUT1) (FT1) | GDP-L-fucose + nLc5Cer <=> GDP + Type II B antigen | several | - | CALS1 [AT1G05570] or AT1G11880 or AT1G14070 or FUT6 [AT1G14080] or EBS3 [AT1G16900] or EBS1 [AT1G71220] or FUT13 [AT1G71990] or AT1G78800 or FUT2 [AT2G03210] or CALS5 [AT2G13680] or FUT10 [AT2G15350] or FUT5 [AT2G15370] or LEW3 [AT2G40190] or AT2G44660 or GAUT9 [AT3G02350] or QUA1 [AT3G25140] or SQD2 [AT5G01220] or ALG10 [AT5G02410] or AT5G14850 or PNT1 [AT5G22130] or AT5G38460 | -
R06031_c: galactoside 2-alpha-L-fucosyltransferase / xyloglucan alpha-(1,2)-fucosyltransferase (FUT1) (FT1) | G00057 + GDP-L-fucose <=> GDP + Type IIIH glycolipid | several | - | FT1 [AT2G03220] | -
R06035_c: galactoside 2-alpha-L-fucosyltransferase / xyloglucan alpha-(1,2)-fucosyltransferase (FUT1) (FT1) | GDP-L-fucose + nLc6Cer <=> GDP + VI2Fuc-nLc6 | several | - | FT1 [AT2G03220] | -
R06041_c: galactoside 2-alpha-L-fucosyltransferase / xyloglucan alpha-(1,2)-fucosyltransferase (FUT1) (FT1) | G00073 + GDP-L-fucose <=> G00074 + GDP | several | - | FT1 [AT2G03220] | -
R06085N_c: galactoside 2-alpha-L-fucosyltransferase / xyloglucan alpha-(1,2)-fucosyltransferase (FUT1) (FT1) | GDP-L-fucose + iso-nLc8Cer <=> GDP + Monofucosyllactoisooctaosylceramide | several | - | FT1 [AT2G03220] | -
R06086_c: galactoside 2-alpha-L-fucosyltransferase / xyloglucan alpha-(1,2)-fucosyltransferase (FUT1) (FT1) | GDP-L-fucose + Monofucosyllactoisooctaosylceramide <=> G00079 + GDP | several | - | FT1 [AT2G03220] | -
R06156_c: galactoside 2-alpha-L-fucosyltransferase / xyloglucan alpha-(1,2)-fucosyltransferase (FUT1) (FT1) | GDP-L-fucose + Lc4Cer <=> GDP + IV2Fuc-Lc4Cer | several | - | FT1 [AT2G03220] | -
R06170_c: galactoside 2-alpha-L-fucosyltransferase / xyloglucan alpha-(1,2)-fucosyltransferase (FUT1) (FT1) | G00038 + GDP-L-fucose => GDP + Type IB glycolipid | several | - | FT1 [AT2G03220] | -

Genes: FT1, CALS1, AT1G11880, AT1G14070, FUT6, EBS3, EBS1, FUT13, AT1G78800, FUT2, CALS5, FUT10, FUT5, LEW3, AT2G44660, GAUT9, QUA1, SQD2, ALG10, AT5G14850, PNT1, AT5G38460